One subsystem of AGORA2 Staphylococcus aureus subsp aureus VRS4, a genome-scale metabolic model of Staphylococcus aureus subsp aureus VRS4, version 2.01: 189 reactions and 146 genes (part 2 of 2).

- ATP [cytosol] + Glycyl-L-tyrosine [extracellular space] + H2O [cytosol] => ADP [cytosol] + Glycyl-L-tyrosine [cytosol] + H+ [cytosol] + phosphate [cytosol]. Glycyl-L-tyrosine transport via ABC system, encoded by (MQG_RS10055 or MQG_RS10035) or (MQG_RS10025 or MQG_RS10065) or (MQG_RS10050 or MQG_RS10030) or MQG_RS17405 or (MQG_RS06475 or MQG_RS10040 or MQG_RS10045). MetaNetX MNXR29611.
- Glycine [extracellular space] + H+ [extracellular space] <=> Glycine [cytosol] + H+ [cytosol]. Glycine Reversible Transport via Proton Symport, encoded by 1116217.3.1593_7.peg or 1116217.3.2315_7.peg. MetaNetX MNXR100368.
- H2O [extracellular space] <=> H2O [cytosol]. H2O Transport via Diffusion, no gene assigned. MetaNetX MNXR98641.
- Hydrogen sulfide [extracellular space] <=> Hydrogen sulfide [cytosol]. h2s transport (diffusion), no gene assigned. MetaNetX MNXR31666.
- ATP [cytosol] + H2O [cytosol] + Protoheme [extracellular space] => ADP [cytosol] + H+ [cytosol] + Protoheme [cytosol] + phosphate [cytosol]. Heme transport via ABC system (EC 3.6.3.41), encoded by MQG_RS15995 and (MQG_RS16000 or MQG_RS05870 or MQG_RS10270) and MQG_RS15990. MetaNetX MNXR76153.
- ATP [cytosol] + H2O [cytosol] + Hg2+ [cytosol] => ADP [cytosol] + H+ [cytosol] + Hg2+ [extracellular space] + phosphate [cytosol]. Mercury (Hg+2) ABC transporter, encoded by MQG_RS17870. MetaNetX MNXR2956.
- L-histidine [cytosol] <=> L-histidine [extracellular space]. Transport of L-Histidine by Y+ Transporter, encoded by 1116217.3.2194_16.peg.
- H+ [extracellular space] + L-isoleucine [extracellular space] <=> H+ [cytosol] + L-isoleucine [cytosol]. L-isoleucine reversible transport via proton symport, encoded by MQG_RS12100 or MQG_RS06225 or MQG_RS06820. MetaNetX MNXR3095.
- L-isoleucine [extracellular space] + Sodium [extracellular space] => L-isoleucine [cytosol] + Sodium [cytosol]. Transport of L-Isoleucine  via Sodium Symport, encoded by 1116217.3.1306_27.peg or 1116217.3.259_27.peg. MetaNetX MNXR100823.
- H+ [extracellular space] + Inosine [extracellular space] <=> H+ [cytosol] + Inosine [cytosol]. Inosine Transport in via Proton Symport, Reversible, encoded by MQG_RS07800. MetaNetX MNXR100850.
- Lactose [extracellular space] + Phosphoenolpyruvate [cytosol] => Lactose 6-phosphate [cytosol] + Pyruvate [cytosol]. Lactose transport via PEP:Pyr PTS (EC 2.8.3.1), encoded by MQG_RS16065 or MQG_RS16070 or MQG_RS16065. MetaNetX MNXR3198.
- H+ [extracellular space] + L-leucine [extracellular space] <=> H+ [cytosol] + L-leucine [cytosol]. L-leucine reversible transport via proton symport, encoded by MQG_RS12100 or MQG_RS06820 or MQG_RS06225. MetaNetX MNXR3223.
- L-leucine [extracellular space] + Sodium [extracellular space] => L-leucine [cytosol] + Sodium [cytosol]. Transport of L-Leucine via Sodium Symport, encoded by 1116217.3.1306_27.peg or 1116217.3.259_27.peg. MetaNetX MNXR101056.
- H+ [extracellular space] + L-lysine [cytosol] => H+ [cytosol] + L-lysine [extracellular space]. L-lysine transport out via proton antiport (cytoplasm to extracellular), encoded by MQG_RS09200.
- H+ [extracellular space] + L-lactate [extracellular space] <=> H+ [cytosol] + L-lactate [cytosol]. L-Lactate Reversible Transport via Proton Symport, encoded by MQG_RS05840 or MQG_RS16915. MetaNetX MNXR101277.
- L-malate [extracellular space] + Sodium [extracellular space] <=> L-malate [cytosol] + Sodium [cytosol]. na1[c]/malate symporter, encoded by MQG_RS18550. MetaNetX MNXR27594.
- H+ [extracellular space] + L-malate [extracellular space] <=> H+ [cytosol] + L-malate [cytosol]. L-malate reversible transport via proton symport, encoded by MQG_RS18550. MetaNetX MNXR3409.
- ATP [cytosol] + H2O [cytosol] + Maltohexaose [extracellular space] => ADP [cytosol] + H+ [cytosol] + Maltohexaose [cytosol] + phosphate [cytosol]. maltohexaose transport via ABC system, encoded by MQG_RS06370 or MQG_RS06375 or MQG_RS06360 or MQG_RS06365. MetaNetX MNXR55687.
- ATP [cytosol] + H2O [cytosol] + maltotriose [extracellular space] => ADP [cytosol] + H+ [cytosol] + maltotriose [cytosol] + phosphate [cytosol]. Maltotriose transport via ABC system (EC 3.6.3), encoded by MQG_RS06360 and MQG_RS06365 and MQG_RS06370 and MQG_RS06375. MetaNetX MNXR55689.
- ATP [cytosol] + H2O [cytosol] + Maltose [extracellular space] => ADP [cytosol] + H+ [cytosol] + Maltose [cytosol] + phosphate [cytosol]. maltose transport via ABC system (EC 3.6.3.19), encoded by MQG_RS06360 or MQG_RS06360 or (MQG_RS06370 and MQG_RS06365 and MQG_RS06375). MetaNetX MNXR3403.
- Maltose [extracellular space] + Phosphoenolpyruvate [cytosol] => Maltose 6-phosphate [cytosol] + Pyruvate [cytosol]. maltose transport via PEP:Pyr PTS, encoded by unknown gene and MQG_RS06500 and MQG_RS10495 and MQG_RS06500. MetaNetX MNXR3404.
- D-Mannose 6-phosphate [extracellular space] + 2 phosphate [cytosol] => D-Mannose 6-phosphate [cytosol] + 2 phosphate [extracellular space]. Mannose-6-phosphate transport via phosphate antiport, encoded by MQG_RS06400. MetaNetX MNXR3419.
- ATP [cytosol] + H2O [cytosol] + D-Mannose [extracellular space] => ADP [cytosol] + H+ [cytosol] + D-Mannose [cytosol] + phosphate [cytosol]. mannose transport via ABC transporter, no gene assigned.
- D-Mannose [extracellular space] + Phosphoenolpyruvate [cytosol] => D-Mannose 6-phosphate [cytosol] + Pyruvate [cytosol]. D-mannose transport via PEP:Pyr PTS, encoded by MQG_RS18290 and MQG_RS18290 and unknown gene and MQG_RS10495 and MQG_RS18290. MetaNetX MNXR3429.
- ATP [cytosol] + H2O [cytosol] + L-methionyl-L-alanine [extracellular space] => ADP [cytosol] + H+ [cytosol] + L-methionyl-L-alanine [cytosol] + phosphate [cytosol]. L-methionyl-L-alanine transport via ABC system, encoded by (MQG_RS10035 or MQG_RS10055) or (MQG_RS10025 or MQG_RS10065) or (MQG_RS10030 or MQG_RS10050) or MQG_RS17405 or (MQG_RS10045 or MQG_RS10040 or MQG_RS06475). MetaNetX MNXR79907.
- ATP [cytosol] + H2O [cytosol] + D-Methionine [extracellular space] => ADP [cytosol] + H+ [cytosol] + D-Methionine [cytosol] + phosphate [cytosol]. D-methionine transport via ABC system, encoded by (MQG_RS09270 or MQG_RS07465) and unknown gene and (MQG_RS07460 or MQG_RS09265). MetaNetX MNXR3489.
- ATP [cytosol] + H2O [cytosol] + L-Methionine Sulfoxide [extracellular space] => ADP [cytosol] + H+ [cytosol] + L-Methionine Sulfoxide [cytosol] + phosphate [cytosol]. L-methionine S-oxide transport via ABC system, encoded by (MQG_RS07465 or MQG_RS09270) and unknown gene and (MQG_RS07460 or MQG_RS09265). MetaNetX MNXR3496.
- ATP [cytosol] + H2O [cytosol] + L-methionine-R-sulfoxide [extracellular space] => ADP [cytosol] + H+ [cytosol] + L-methionine-R-sulfoxide [cytosol] + phosphate [cytosol]. L-methionine R-oxide transport via ABC system, encoded by (MQG_RS09270 or MQG_RS07465) and (MQG_RS07460 or MQG_RS09265) and unknown gene. MetaNetX MNXR27805.
- ATP [cytosol] + H2O [cytosol] + L-methionine [extracellular space] => ADP [cytosol] + H+ [cytosol] + L-methionine [cytosol] + phosphate [cytosol]. L-methionine transport via ABC system, encoded by 1116217.3.2561_28.peg or 1116217.3.2563_26.peg or 1116217.3.389_23.peg or 1116217.3.740_23.peg. MetaNetX MNXR3503.
- H+ [extracellular space] + L-methionine [extracellular space] <=> H+ [cytosol] + L-methionine [cytosol]. L-methionine reversible transport via proton symport, encoded by 1116217.3.2204.peg.
- Menaquinone 8 [cytosol] <=> Menaquinone 8 [extracellular space]. Menaquinone Secretion/ Uptake (Menaquinone 8), no gene assigned.
- D-Mannitol [extracellular space] + Phosphoenolpyruvate [cytosol] => D-Mannitol 1-phosphate [cytosol] + Pyruvate [cytosol]. mannitol transport via PEP:Pyr PTS, encoded by MQG_RS15875 and MQG_RS15865 and MQG_RS15865 and unknown gene and MQG_RS10495. MetaNetX MNXR38088.
- ATP [cytosol] + H2O [cytosol] + Mn2+ [extracellular space] => ADP [cytosol] + H+ [cytosol] + Mn2+ [cytosol] + phosphate [cytosol]. manganese transport via ABC system (EC 3.6.3.35), encoded by MQG_RS08360 and MQG_RS08365 and unknown gene and MQG_RS08355. MetaNetX MNXR19986.
- H+ [extracellular space] + Mn2+ [extracellular space] => H+ [cytosol] + Mn2+ [cytosol]. manganese transport in via proton symport, encoded by MQG_RS10600. MetaNetX MNXR69476.
- Menaquinone 7 [cytosol] => Menaquinone 7 [extracellular space]. Menaquinone 7 secretion, no gene assigned.
- H+ [cytosol] + Nicotinate [cytosol] <=> H+ [extracellular space] + Nicotinate [extracellular space]. Nicotinic acid transport by proton symport reversible, no gene assigned.
- H+ [extracellular space] + Sodium [cytosol] => H+ [cytosol] + Sodium [extracellular space]. sodium transport out via proton antiport, encoded by (MQG_RS08340 or MQG_RS10135 or MQG_RS17270) or (MQG_RS16590 and (MQG_RS08340 or MQG_RS10135 or MQG_RS17270)).
- H+ [cytosol] + Nicotinamide [cytosol] <=> H+ [extracellular space] + Nicotinamide [extracellular space]. Nicotinamide transport by proton symport reversible, no gene assigned. MetaNetX MNXR29121.
- Ammonium [extracellular space] <=> Ammonium [cytosol]. Transport of Ammonium ion (EC 3.2.1.18), no gene assigned. MetaNetX MNXR82602.
- ATP [cytosol] + H2O [cytosol] + nickel [extracellular space] => ADP [cytosol] + H+ [cytosol] + nickel [cytosol] + phosphate [cytosol]. nickel transport via ABC system (EC 3.6.3.24), encoded by MQG_RS18565. MetaNetX MNXR19978.
- H+ [extracellular space] + Nitrate [extracellular space] => H+ [cytosol] + Nitrate [cytosol]. nitrate transport in via proton symport, encoded by MQG_RS17015. MetaNetX MNXR3846.
- Nitrite [cytosol] + Nitrate [extracellular space] => Nitrite [extracellular space] + Nitrate [cytosol]. nitrate transport in via nitrite antiport, encoded by 1116217.3.2266_15.peg.
- O2 [extracellular space] => O2 [cytosol]. O2 transport in via diffusion, no gene assigned.
- ATP [cytosol] + H2O [cytosol] + Lead [cytosol] => ADP [cytosol] + H+ [cytosol] + Lead [extracellular space] + phosphate [cytosol]. Lead (Pb+2) ABC transporter, encoded by MQG_RS17870. MetaNetX MNXR94339.
- Pimelate [extracellular space] <=> Pimelate [cytosol]. pimelate transport via diffusion, reversible, no gene assigned.
- ATP [cytosol] + H2O [cytosol] + phosphate [extracellular space] => ADP [cytosol] + H+ [cytosol] + 2 phosphate [cytosol]. phosphate transport via ABC system (EC 3.6.3.27), encoded by MQG_RS12010 and MQG_RS12005 and MQG_RS11995 and MQG_RS12000. MetaNetX MNXR4293.
- H+ [extracellular space] + phosphate [extracellular space] => H+ [cytosol] + phosphate [cytosol]. PIt6b irreversible, encoded by MQG_RS08520.
- 3 Sodium [extracellular space] + phosphate [extracellular space] => 3 Sodium [cytosol] + phosphate [cytosol]. PIt7ir, encoded by MQG_RS05815.
- Sodium [extracellular space] + (R)-Pantothenate [extracellular space] => Sodium [cytosol] + (R)-Pantothenate [cytosol]. Pantothenate sodium symporter, encoded by 1116217.3.1804_1.peg. MetaNetX MNXR103054.
- H+ [cytosol] + Diphosphate [cytosol] => H+ [extracellular space] + Diphosphate [extracellular space]. Diphosphate export via proton symport, encoded by MQG_RS08520. MetaNetX MNXR29077.
- L-proline [extracellular space] <=> L-proline [cytosol]. Transport of Proline via Pat4, encoded by MQG_RS08070. MetaNetX MNXR4457.
- H+ [extracellular space] + L-proline [extracellular space] => H+ [cytosol] + L-proline [cytosol]. L proline transport in via proton symport, encoded by MQG_RS08070.
- Sodium [extracellular space] + L-proline [extracellular space] => Sodium [cytosol] + L-proline [cytosol]. Na+/Proline-L Symporter, encoded by MQG_RS14735. MetaNetX MNXR103197.
- ATP [cytosol] + H2O [cytosol] + Putrescine [extracellular space] => ADP [cytosol] + H+ [cytosol] + phosphate [cytosol] + Putrescine [cytosol]. Putrescine-ABC transport (EC 3.6.3.31), encoded by unknown gene and MQG_RS10580 and unknown gene and MQG_RS10570 and unknown gene and MQG_RS10585 and MQG_RS10575. MetaNetX MNXR29076.
- H+ [extracellular space] + Riboflavin [extracellular space] <=> H+ [cytosol] + Riboflavin [cytosol]. riboflavin transport in via proton symport reversible, encoded by MQG_RS12465. MetaNetX MNXR4624.
- Phosphoenolpyruvate [cytosol] + Salicin [extracellular space] => Pyruvate [cytosol] + Salicin 6-phosphate [cytosol]. salicin transport via PEP:Pyr PTS, encoded by MQG_RS10495 and unknown genes. MetaNetX MNXR55898.
- Phosphoenolpyruvate [cytosol] + D-glucitol [extracellular space] => Pyruvate [cytosol] + D-Sorbitol 6-phosphate [cytosol]. D sorbitol transport via PEPPyr PTS, encoded by unknown genes and MQG_RS10495 and unknown genes. MetaNetX MNXR4785.
- H+ [extracellular space] + L-serine [extracellular space] <=> H+ [cytosol] + L-serine [cytosol]. L-serine reversible transport via proton symport, encoded by MQG_RS13500 or MQG_RS17265. MetaNetX MNXR104352.
- ATP [cytosol] + H2O [cytosol] + Siroheme [extracellular space] => ADP [cytosol] + H+ [cytosol] + phosphate [cytosol] + Siroheme [cytosol]. Siroheme transport via ABC system, no gene assigned.
- H+ [extracellular space] + sulfate [extracellular space] <=> H+ [cytosol] + sulfate [cytosol]. sulfate transport in via proton symport, no gene assigned. MetaNetX MNXR4870.
- ATP [cytosol] + H2O [cytosol] + Spermidine [extracellular space] => ADP [cytosol] + H+ [cytosol] + phosphate [cytosol] + Spermidine [cytosol]. spermidine transport via ABC system (EC 3.6.3.31), encoded by MQG_RS10570 and unknown gene and MQG_RS10575 and MQG_RS10585 and unknown genes and MQG_RS10580. MetaNetX MNXR29075.
- H+ [extracellular space] + Succinate [extracellular space] <=> H+ [cytosol] + Succinate [cytosol]. succinate transport via proton symport, no gene assigned. MetaNetX MNXR4949.
- Phosphoenolpyruvate [cytosol] + Sucrose [extracellular space] => Pyruvate [cytosol] + Sucrose 6-phosphate [cytosol]. sucrose transport via PEP:Pyr PTS (EC 2.7.1.69), encoded by MQG_RS10495 and unknown gene and MQG_RS16970 and MQG_RS16970. MetaNetX MNXR4963.
- H+ [extracellular space] + Thymidine [extracellular space] <=> H+ [cytosol] + Thymidine [cytosol]. Thymidine Transport in via Proton Symport Reversible, encoded by MQG_RS07800. MetaNetX MNXR5042.
- Sodium [extracellular space] + Thymidine [extracellular space] => Sodium [cytosol] + Thymidine [cytosol]. Thymidine Transport in via Sodium Symport, encoded by MQG_RS06855. MetaNetX MNXR104819.
- ATP [cytosol] + H2O [cytosol] + Thiamin [extracellular space] => ADP [cytosol] + H+ [cytosol] + phosphate [cytosol] + Thiamin [cytosol]. thiamine transport via ABC system, no gene assigned. MetaNetX MNXR5051.
- Thiamin [extracellular space] <=> Thiamin [cytosol]. Thiamine Transprot (Passive - Red Blood Cell), no gene assigned. MetaNetX MNXR104831.
- H+ [extracellular space] + Trimethylamine N-oxide [extracellular space] <=> H+ [cytosol] + Trimethylamine N-oxide [cytosol]. Trimethylamine N-oxide transport via proton symport, reversible, no gene assigned.
- H+ [extracellular space] + trimethylamine [extracellular space] <=> H+ [cytosol] + trimethylamine [cytosol]. Trimethylamine transport via proton symport, reversible, no gene assigned.
- Phosphoenolpyruvate [cytosol] + Trehalose [extracellular space] => Pyruvate [cytosol] + alpha,alpha-Trehalose 6-phosphate [cytosol]. trehalose transport via PEP:Pyr PTS (EC 2.7.1.69), encoded by MQG_RS07515 and unknown gene and MQG_RS10495 and MQG_RS07515. MetaNetX MNXR5126.
- H+ [extracellular space] + uracil [extracellular space] => H+ [cytosol] + uracil [cytosol]. uracil transport in via proton symport, encoded by MQG_RS11065.
- Urea [extracellular space] <=> Urea [cytosol]. Urea Transport via Facilitate Diffusion, encoded by MQG_RS16525. MetaNetX MNXR105156.
- H+ [extracellular space] + Uridine [extracellular space] <=> H+ [cytosol] + Uridine [cytosol]. Uridine Transport in via Proton Symport Reversible, encoded by MQG_RS07800. MetaNetX MNXR5310.
- Sodium [extracellular space] + Uridine [extracellular space] => Sodium [cytosol] + Uridine [cytosol]. Uridine Transport in via Sodium Symport, encoded by MQG_RS06855. MetaNetX MNXR105167.
- H+ [extracellular space] + L-valine [extracellular space] <=> H+ [cytosol] + L-valine [cytosol]. L-valine reversible transport via proton symport, encoded by MQG_RS06820 or MQG_RS06225 or MQG_RS12100. MetaNetX MNXR5323.
- Sodium [extracellular space] + L-valine [extracellular space] => Sodium [cytosol] + L-valine [cytosol]. L-Valine Transport in via Sodium Symport, encoded by 1116217.3.1306_27.peg or 1116217.3.259_27.peg. MetaNetX MNXR105189.
- H+ [extracellular space] + Xanthine [extracellular space] => H+ [cytosol] + Xanthine [cytosol]. xanthine transport in via proton symport, encoded by 1116217.3.341.peg.
- ATP [cytosol] + H2O [cytosol] + Zinc [extracellular space] => ADP [cytosol] + H+ [cytosol] + phosphate [cytosol] + Zinc [cytosol]. zinc transport via ABC system (EC 3.6.3.5), encoded by unknown gene and MQG_RS12825 and MQG_RS12830. MetaNetX MNXR5385.
- L-glutamate [extracellular space] + Sodium [extracellular space] => L-glutamate [cytosol] + Sodium [cytosol]. Major Facilitator (Mfs) Tcdb:2.A.18.6.3, encoded by MQG_RS16805.
- formaldehyde [extracellular space] <=> formaldehyde [cytosol]. Free Diffusion, no gene assigned. MetaNetX MNXR99238.
- Chloride [extracellular space] <=> Chloride [cytosol]. Major Facilitator(MFS) TCDB:2.A.1.14.6, no gene assigned. MetaNetX MNXR1218.
- 7-Aminoclonazepam [extracellular space] <=> 7-Aminoclonazepam [cytosol]. 7-Aminoclonazepam transport, reversible, hypothetical reaction, no gene assigned.
- 7-Amino Nitrozepam [extracellular space] <=> 7-Amino Nitrozepam [cytosol]. 7-Amino Nitrozepam transport, reversible, hypothetical reaction, no gene assigned.
- Chloramphenicol [extracellular space] <=> Chloramphenicol [cytosol]. Chloramphenicol transport, reversible, hypothetical reaction, no gene assigned.
- Clonazepam [extracellular space] <=> Clonazepam [cytosol]. Clonazepam transport, reversible, hypothetical reaction, no gene assigned.
- Nitrosochloramphenicol [extracellular space] <=> Nitrosochloramphenicol [cytosol]. Nitrosochloramphenicol transport, reversible, hypothetical reaction, no gene assigned.
- Nitrazepam, Benzalin, Neozepam [extracellular space] <=> Nitrazepam, Benzalin, Neozepam [cytosol]. Nitrazepam transport, reversible, hypothetical reaction, no gene assigned.
- Adenosylcobalamin [extracellular space] + ATP [cytosol] + H2O [cytosol] => Adenosylcobalamin [cytosol] + ADP [cytosol] + H+ [cytosol] + phosphate [cytosol]. Adenosylcobalamin transport via ABC system, encoded by 1116217.3.2055_55.peg or 1116217.3.538_55.peg. MetaNetX MNXR79875.
- Adenosylcobalamin [cytosol] <=> Adenosylcobalamin [extracellular space]. release of B12 by simple diffusion, reversible, no gene assigned.
- ATP [cytosol] + Cob(I)alamin [extracellular space] + H2O [cytosol] => ADP [cytosol] + Cob(I)alamin [cytosol] + H+ [cytosol] + phosphate [cytosol]. Cob(1)alamin transport via ABC system (EC 3.6.3.33), no gene assigned. MetaNetX MNXR81871.
- Cob(I)alamin [cytosol] => Cob(I)alamin [extracellular space]. Cobalamin secretion, no gene assigned.
- ATP [cytosol] + Cu2+ [extracellular space] + H2O [cytosol] => ADP [cytosol] + Cu2+ [cytosol] + H+ [cytosol] + phosphate [cytosol]. Copper transport via ABC system (EC 3.6.3.4), encoded by MQG_RS17870. MetaNetX MNXR19990.
- ATP [cytosol] + Cu2+ [cytosol] + H2O [cytosol] => ADP [cytosol] + Cu2+ [extracellular space] + H+ [cytosol] + phosphate [cytosol]. Copper export via ATPase (EC 3.6.3, 3.6.3.4), encoded by MQG_RS17870. MetaNetX MNXR19990.
- ATP [cytosol] + H2O [cytosol] + potassium [extracellular space] => ADP [cytosol] + H+ [extracellular space] + potassium [cytosol] + phosphate [cytosol]. H+/K+ Gastric/Non-Gastric P-ATPase And ABC ATPase (EC 3.6.3.10, 3.6.3.12), encoded by (MQG_RS15490 or MQG_RS05685) or (MQG_RS15495 or MQG_RS05680) or (MQG_RS05690 or MQG_RS15485). MetaNetX MNXR100657.
- potassium [extracellular space] <=> potassium [cytosol]. potassium transport via uniport reversible (facilitated diffusion), no gene assigned. MetaNetX MNXR3189.
- H+ [extracellular space] + potassium [cytosol] => H+ [cytosol] + potassium [extracellular space]. potassium proton antiporter irreversible, encoded by MQG_RS10515.
- potassium [cytosol] + Ammonium [extracellular space] => potassium [extracellular space] + Ammonium [cytosol]. ammonium transport out via K+ antiport, encoded by MQG_RS15315. MetaNetX MNXR83450.
- ATP [cytosol] + H2O [cytosol] + magnesium [extracellular space] => ADP [cytosol] + H+ [cytosol] + magnesium [cytosol] + phosphate [cytosol]. magnesium transport via ABC system (EC 3.6.3.2), no gene assigned. MetaNetX MNXR3513.
- magnesium [cytosol] <=> magnesium [extracellular space]. magnesium transport in/out via permease (no H+), encoded by MQG_RS16965 or MQG_RS16815. MetaNetX MNXR3516.
- ATP [cytosol] + H2O [cytosol] + D-ribose [cytosol] => ADP [cytosol] + H+ [cytosol] + phosphate [cytosol] + D-ribose [extracellular space]. D-ribose transport out via ABC system, encoded by unknown gene and MQG_RS06635 and unknown genes. MetaNetX MNXR69860.
- ATP [cytosol] + H2O [cytosol] + D-ribose [extracellular space] => ADP [cytosol] + H+ [cytosol] + phosphate [cytosol] + D-ribose [cytosol]. D-ribose transport via ABC system (EC 3.6.3.17), encoded by (MQG_RS06635 and unknown genes or MQG_RS06640. MetaNetX MNXR69860.

Subsystem: Transport, extracellular